HOT1A3_5OrMore_gapfill_model_SEED_model (wosnat/HOT1A3-model): Aminoacyl-tRNA biosynthesis
Organism: an organism or community that the file does not name
3 reactions and 3 genes.
The model file names no subsystems; reactions are grouped by the subsystem or pathway that their identifiers have in BiGG, VMH, KEGG or MetaCyc, so a group may be only a fragment of its pathway.

1. L-Leucine:tRNA(Leu) ligase (AMP-forming), EC 6.1.1.4
   ATP + L-Leucine + tRNA(Leu) → PPi + AMP + H+ + L-Leucyl-tRNA  (cytosol_0)
   Genes: ACZ81_RS09340

2. L-Alanine:tRNA(Ala) ligase (AMP-forming), EC 6.1.1.7
   ATP + L-Alanine + tRNA(Ala) → PPi + AMP + H+ + L-Alanyl-tRNA  (cytosol_0)
   Genes: ACZ81_RS05390

3. L-Proline:tRNA(Pro) ligase (AMP-forming), EC 6.1.1.15
   ATP + L-Proline + tRNA(Pro) → PPi + AMP + 2 H+ + L-Prolyl-tRNA(Pro)  (cytosol_0)
   Genes: ACZ81_RS13400

Genes: ACZ81_RS09340, ACZ81_RS05390, ACZ81_RS13400